genome6 (anttonalberdi/metadeep): superpathway of chorismate metabolism
Organism: an organism or community that the file does not name
11 reactions and 11 genes.
The model file names no subsystems; reactions are grouped by the subsystem or pathway that their identifiers have in BiGG, VMH, KEGG or MetaCyc, so a group may be only a fragment of its pathway.

reaction | equation | compartment | EC | gene rule | PMID
GPPSYN-RXN: geranyl diphosphate synthase | prenyl diphosphate + 3-methylbut-3-en-1-yl diphosphate ⇌ geranyl diphosphate + diphosphate | cytosol | - | NODE_133_length_83650_cov_31.370740_60 | -
FPPSYN-RXN: farnesyl diphosphate synthase | geranyl diphosphate + 3-methylbut-3-en-1-yl diphosphate → (2E,6E)-farnesyl diphosphate + diphosphate | cytosol | - | NODE_133_length_83650_cov_31.370740_60 | -
CHORISMATEMUT-RXN: chorismate mutase | chorismate ⇌ prephenate | cytosol | - | (NODE_76_length_100742_cov_29.017202_46) or (NODE_29_length_130154_cov_35.555446_40) | -
PREPHENATEDEHYDROG-RXN: prephenate dehydrogenase | prephenate + NAD+ ⇌ 3-(4-hydroxyphenyl)pyruvate + CO2 + NADH | cytosol | - | NODE_839_length_26612_cov_26.104116_5 | -
TYROSINE-AMINOTRANSFERASE-RXN: tyrosine aminotransferase | L-tyrosine + 2-oxoglutarate ⇌ 3-(4-hydroxyphenyl)pyruvate + L-glutamate | cytosol | - | NODE_37_length_120938_cov_34.814391_100 | -
RXN-10814: phenylalanine transaminase | L-phenylalanine + 2-oxoglutarate ⇌ 3-phenyl-2-oxopropanoate + L-glutamate | cytosol | - | NODE_37_length_120938_cov_34.814391_100 | -
DIHYDROFOLATESYNTH-RXN: dihydrofolate synthetase | L-glutamate + 7,8-dihydropteroate + ATP → H+ + 7,8-dihydrofolate monoglutamate + phosphate + ADP | cytosol | - | (NODE_106_length_88995_cov_33.936699_56) or (NODE_839_length_26612_cov_26.104116_17) | -
PREPHENATEDEHYDRAT-RXN: prephenate dehydratase | H+ + prephenate ⇌ 3-phenyl-2-oxopropanoate + H2O + CO2 | cytosol | - | NODE_76_length_100742_cov_29.017202_46 | -
DAHPSYN-RXN: 3-deoxy-7-phosphoheptulonate synthase | phosphoenolpyruvate + D-erythrose 4-phosphate + H2O ⇌ 3-deoxy-D-arabino-heptulosonate 7-phosphate + phosphate | cytosol | - | (NODE_133_length_83650_cov_31.370740_76) or (NODE_504_length_38856_cov_39.031417_8) | -
3-DEHYDROQUINATE-SYNTHASE-RXN: 3-dehydroquinate synthase | 3-deoxy-D-arabino-heptulosonate 7-phosphate → 3-dehydroquinate + phosphate | cytosol | - | NODE_12_length_154664_cov_30.010459_109 | -
ADCLY-RXN: aminodeoxychorismate lyase | 4-amino-4-deoxychorismate ⇌ H+ + 4-aminobenzoate + pyruvate | cytosol | - | NODE_436_length_42537_cov_29.867944_27 | -